Lysine metabolism in Synechocystis sp. PCC 6803
Subsystem of ModelinRefCondition (SystemsBioinformatics/cbmpy), a genome-scale metabolic model of Synechocystis sp. PCC 6803. It holds 12 reactions and 11 genes.

reaction | equation | compartment | EC | gene rule | PMID
SDPDS: succinyl-diaminopimelate desuccinylase | H2O + N-Succinyl-LL-2,6-diaminoheptanedioate => LL-2,6-Diaminoheptanedioate + Succinate | cytosol | 3.5.1.18 | - | -
DAPE: diaminopimelate epimerase | LL-2,6-Diaminoheptanedioate <=> meso-2,6-Diaminoheptanedioate | cytosol | 5.1.1.7 | slr1665 | -
DAPDC: diaminopimelate decarboxylase | H+ + meso-2,6-Diaminoheptanedioate => CO2 + L-Lysine | cytosol | 4.1.1.20 | sll0504 | -
LYSDC: lysine decarboxylase | H+ + L-Lysine => CO2 + 1,5-Diaminopentane | cytosol | 4.1.1.18 | sll1683 | -
LYSTRS: Lysyl-tRNA synthetase | ATP + L-Lysine + tRNA(Lys) => Diphosphate + AMP + L-Lysine-tRNA (Lys) | cytosol | 6.1.1.6 | slr1550 | -
OCBT: ornithine carbamoyltransferase | Carbamoyl phosphate + Ornithine <=> H+ + Phosphate + L-Citrulline | cytosol | 2.1.3.3 | sll0902 | -
HSDx: homoserine dehydrogenase (NADH) | NAD+ + L-Homoserine <=> H+ + NADH + L-Aspartate 4-semialdehyde | cytosol | 1.1.1.3 | sll0455 | -
DHDPS: dihydrodipicolinate synthase | Pyruvate + L-Aspartate 4-semialdehyde => H+ + 2 H2O + 2,3-Dihydrodipicolinate | cytosol | 4.2.1.52 | slr0550 | -
DHDPRy: dihydrodipicolinate reductase (NADPH) | H+ + NADPH + 2,3-Dihydrodipicolinate => NADP+ + 2,3,4,5-Tetrahydrodipicolinate | cytosol | 1.3.1.26 | sll1058 | -
THDPS: tetrahydrodipicolinate succinylase | H2O + 2,3,4,5-Tetrahydrodipicolinate + Succinyl-CoA => CoA + N-Succinyl-2-L-amino-6-oxoheptanedioate | cytosol | 2.3.1.117 | - | -
SDPTA: succinyldiaminopimelate transaminase | 2-Oxoglutarate + N-Succinyl-LL-2,6-diaminoheptanedioate <=> L-Glutamate + N-Succinyl-2-L-amino-6-oxoheptanedioate | cytosol | 2.6.1.17 | (sll0006) or (sll0938) | -
MNXR33992 | H2O + L-Glutamate + H+ + 2,3,4,5-Tetrahydrodipicolinate => LL-2,6-Diaminoheptanedioate + 2-Oxoglutarate | cytosol | - | sll0480 | -

Genes: sll1683, sll1058, sll0480, slr1665, sll0902, sll0504, sll0006, sll0938, slr1550, sll0455, slr0550